One subsystem of Path2Models BMID000000140525, a genome-scale metabolic model of Klebsiella pneumoniae subsp. pneumoniae (strain ATCC 700721 / MGH 78578): 36 reactions and 45 genes.
The model assigns no subsystems; reactions are grouped by the KEGG pathway of their KEGG reaction, so a group may be only a fragment of its pathway. Arrows are two-way because the pipeline did not curate directions.

1. alpha-D-Glucose 6-phosphate ketol-isomerase, EC 5.3.1.9
   beta-D-fructofuranose 6-phosphate(2-) <-> alpha-D-glucose 6-phosphate(2-)  (intracellular)
   Genes: KPN_02959 or KPN_04413

2. alpha-D-Glucose 1-phosphate 1,6-phosphomutase, EC 5.4.2.10, 5.4.2.2, 5.4.2.5, 5.4.2.6, 5.4.2.8
   alpha-D-glucose 6-phosphate(2-) <-> alpha-D-glucose 1-phosphate(2-)  (intracellular)
   Genes: KPN_00711

3. UTP:alpha-D-glucose-1-phosphate uridylyltransferase, EC 2.7.7.9
   H(+) + diphosphate(3-) + UDP-D-glucose(2-) <-> H(+) + UTP (3-) + alpha-D-glucose 1-phosphate(2-)  (intracellular)
   Genes: KPN_02202 or KPN_02515

4. UDP-glucose glucophosphohydrolase, EC 3.6.1.45, 3.6.1.8, 3.6.1.9
   H2O + UDP-D-glucose(2-) <-> 2 H(+) + UMP(2-) + alpha-D-glucose 1-phosphate(2-)  (intracellular)
   Genes: KPN_03125

5. ATP:alpha-D-glucose-1-phosphate adenylyltransferase, EC 2.7.7.27
   H(+) + ATP + alpha-D-glucose 1-phosphate(2-) <-> diphosphate(3-) + ADP-D-glucose  (intracellular)
   Genes: KPN_03796

6. ADP-glucose:1,4-alpha-D-glucan 4-alpha-D-glucosyltransferase, EC 2.4.1.21
   linear maltodextrin + ADP <-> ADP-D-glucose + linear maltodextrin  (intracellular)
   Genes: KPN_03795

7. 1,4-alpha-D-Glucan:1,4-alpha-D-glucan 6-alpha-D-(1,4-alpha-D-glucano)-transferase, EC 2.4.1.18
   linear maltodextrin <-> starch  (intracellular)
   Genes: KPN_03798

8. 1,4-alpha-D-Glucan glucanohydrolase, EC 3.2.1.1
   starch <-> starch + H2O  (intracellular)
   Genes: KPN_01838 or KPN_02419 or KPN_03935

9. 1,4-alpha-D-Glucan:orthophosphate alpha-D-glucosyltransferase, EC 2.4.1.1
   linear maltodextrin + alpha-D-glucose 1-phosphate(2-) <-> starch + phosphate  (intracellular)
   Genes: KPN_03787 or KPN_03794

10. R09995
   alpha,alpha-trehalose <-> starch  (intracellular)
   Genes: KPN_03797

11. 1,4-alpha-D-Glucan:1,4-alpha-D-glucan 4-alpha-D-glycosyltransferase, EC 2.4.1.25
   maltose <-> D-glucopyranose + linear maltodextrin  (intracellular)
   Genes: KPN_03786 or KPN_00344 or KPN_00852

12. alpha,alpha-Trehalose-6-phosphate phosphoglucohydrolase, EC 3.2.1.122, 3.2.1.93
   H2O + alpha,alpha-trehalose 6-phosphate(2-) <-> D-glucopyranose + beta-D-glucose 6-phosphate(2-)  (intracellular)
   Genes: KPN_04085 or KPN_04651

13. Maltose-6'-phosphate 6-phosphoglucohydrolase, EC 3.2.1.122
   H2O + maltose 6'-phosphate(2-) <-> D-glucopyranose + beta-D-glucose 6-phosphate(2-)  (intracellular)
   Genes: KPN_04085

14. alpha,alpha-trehalose glucohydrolase, EC 3.2.1.28
   alpha,alpha-trehalose + H2O <-> 2 D-glucopyranose  (intracellular)
   Genes: KPN_02303 or KPN_03869

15. D-Glucose-1-phosphate:D-glucose-1-phosphate 6-phosphotransferase, EC 2.7.1.41
   alpha-D-glucose 1,6-bisphosphate(4-) + alpha-D-glucose <-> 2 alpha-D-glucose 1-phosphate(2-)  (intracellular)
   Genes: KPN_01027

16. ATP:alpha-D-glucose 6-phosphotransferase, EC 2.7.1.1, 2.7.1.2
   H(+) + alpha-D-glucose 6-phosphate(2-) + ADP <-> ATP + alpha-D-glucose  (intracellular)
   Genes: KPN_02738

17. sucrose alpha-glucohydrolase, EC 3.2.1.20, 3.2.1.21, 3.2.1.22, 3.2.1.26, 3.2.1.48
   sucrose + H2O <-> beta-D-fructofuranose + alpha-D-glucose  (intracellular)
   Genes: KPN_00344 or KPN_00852 or KPN_00513 or KPN_03261

18. D-Glucoside glucohydrolase, EC 3.2.1.21
   H2O + D-glucoside <-> a primary alcohol + alpha-D-glucose  (intracellular)
   Genes: KPN_02568 or KPN_03249

19. maltose glucohydrolase, EC 3.2.1.20
   maltose + H2O <-> 2 alpha-D-glucose  (intracellular)
   Genes: KPN_00344 or KPN_00852 or KPN_03786

20. alpha-D-Glucose 6-phosphate phosphohydrolase, EC 3.1.3.9
   H2O + alpha-D-glucose 6-phosphate(2-) <-> phosphate + alpha-D-glucose  (intracellular)
   Genes: KPN_02738

21. ATP:D-fructose 6-phosphotransferase, EC 2.7.1.1, 2.7.1.4
   H(+) + ADP + beta-D-fructofuranose 6-phosphate(2-) <-> beta-D-fructofuranose + ATP  (intracellular)
   Genes: KPN_00337 or KPN_00516 or KPN_03076

22. Sucrose 6-phosphate fructohydrolase, EC 3.2.1.26, 3.2.1.-
   H2O + Sucrose 6-phosphate <-> beta-D-fructofuranose + alpha-D-glucose 6-phosphate(2-)  (intracellular)
   Genes: KPN_00513 or KPN_03261

23. UDPglucose:D-glucose-6-phosphate 1-alpha-D-glucosyltransferase, EC 2.4.1.15
   H(+) + UDP + alpha,alpha-trehalose 6-phosphate(2-) <-> alpha-D-glucose 6-phosphate(2-) + UDP-D-glucose(2-)  (intracellular)
   Genes: KPN_02392

24. UDP-glucose:NAD+ 6-oxidoreductase, EC 1.1.1.22
   H2O + UDP-D-glucose(2-) + 2 NAD(+) <-> 3 H(+) + 2 NADH(2-) + UDP-alpha-D-glucuronate(3-)  (intracellular)
   Genes: KPN_02493

25. UDP-glucuronate 4-epimerase, EC 5.1.3.6
   UDP-alpha-D-galacturonate <-> UDP-alpha-D-glucuronate(3-)  (intracellular)
   Genes: KPN_02492

26. UDP-glucose:glycogen 4-alpha-D-glucosyltransferase, EC 2.4.1.12
   UDP + Cellulose <-> UDP-D-glucose(2-) + Cellulose  (intracellular)
   Genes: KPN_03883 or KPN_03893

27. 1,4-beta-D-Glucan glucohydrolase, EC 3.2.1.21
   H2O + Cellulose <-> beta-D-glucose + Cellulose  (intracellular)
   Genes: KPN_02568 or KPN_03249

28. cellobiose glucohydrolase, EC 3.2.1.21
   H2O + cellobiose <-> 2 beta-D-glucose  (intracellular)
   Genes: KPN_02568 or KPN_03249

29. 1,4-(1,3;1,4)-beta-D-Glucan 4-glucanohydrolase, EC 3.2.1.4, 3.2.1.91
   H2O + Cellulose <-> cellobiose + Cellulose  (intracellular)
   Genes: KPN_03881 or KPN_03889

30. Pectin pectylhydrolase, EC 3.1.1.11
   H2O + a pectin <-> methanol + Pectate  (intracellular)
   Genes: KPN_00791

31. protein-Npi-phospho-L-histidine:sugar phosphotransferase, EC 2.7.1.69
   2 H(+) + Sucrose 6-phosphate + Protein histidine <-> sucrose + Protein N(pi)-phospho-L-histidine  (intracellular)
   Genes: KPN_00514

32. R02780, EC 2.7.1.69
   2 H(+) + alpha,alpha-trehalose 6-phosphate(2-) + Protein histidine <-> alpha,alpha-trehalose + Protein N(pi)-phospho-L-histidine  (intracellular)
   Genes: KPN_02764 or KPN_04652

33. Protein-N(pai)-phosphohistidine:sugar N(pai)-phosphotransferase, EC 2.7.1.69
   2 H(+) + maltose 6'-phosphate(2-) + Protein histidine <-> maltose + Protein N(pi)-phospho-L-histidine  (intracellular)
   Genes: KPN_01512 or KPN_02764

34. Maltose alpha-D-glucosylmutase, EC 5.4.99.16, 5.4.99.6
   alpha,alpha-trehalose <-> maltose  (intracellular)
   Genes: KPN_01838

35. Trehalose-6-phosphate phosphohydrolase, EC 3.1.3.12
   H2O + alpha,alpha-trehalose 6-phosphate(2-) <-> alpha,alpha-trehalose + phosphate  (intracellular)
   Genes: KPN_02393

36. D-xylose xylohydrolase, EC 3.2.1.37
   H2O + 1,4-beta-D-Xylan <-> D-xylose + 1,4-beta-D-Xylan  (intracellular)
   Genes: KPN_04721

Genes: KPN_02959, KPN_04413, KPN_00711, KPN_02738, KPN_02202, KPN_02515, KPN_02493, KPN_00791, KPN_00337, KPN_00516, KPN_03076, KPN_03125, KPN_02568, KPN_03249, KPN_04085, KPN_04651, KPN_04721, KPN_00513, KPN_03261, KPN_00344, KPN_00852, KPN_03881, KPN_03889, KPN_00514, KPN_03883, KPN_03893, KPN_02492, KPN_02392, KPN_03796, KPN_03798, KPN_02393, KPN_02303, KPN_03869, KPN_01838, KPN_02419, KPN_03935, KPN_03786, KPN_03787, KPN_03794, KPN_03795, KPN_02764, KPN_04652, KPN_01512, KPN_03797, KPN_01027

Subsystem: Starch and sucrose metabolism